Cardiolipin Biosynthesis CL(20:5(5Z,8Z,11Z,14Z,17Z)/18:2(9Z,12Z)/16:0/18:4(6Z,9Z,12Z,15Z)) (SMP0704560)

Organism: Rattus norvegicus
Category: Metabolite Pathway / Metabolic

Description:
Cardiolipin (CL) is an important component of the inner mitochondrial membrane where it constitutes about 20% of the total lipid composition. It is essential for the optimal function of numerous enzymes that are involved in mitochondrial energy metabolism (Wikipedia). Cardiolipin biosynthesis occurs mainly in the mitochondria, but there also exists an alternative synthesis route for CDP-diacylglycerol that takes place in the endoplasmic reticulum. This second route may supplement this pathway. All membrane-localized enzymes are coloured dark green in the image. First, dihydroxyacetone phosphate (or glycerone phosphate) from glycolysis is used by the cytosolic enzyme glycerol-3-phosphate dehydrogenase [NAD(+)] to synthesize sn-glycerol 3-phosphate. Second, the mitochondrial outer membrane enzyme glycerol-3-phosphate acyltransferase esterifies an acyl-group to the sn-1 position of sn-glycerol 3-phosphate to form 1-acyl-sn-glycerol 3-phosphate (lysophosphatidic acid or LPA). Third, the enzyme 1-acyl-sn-glycerol-3-phosphate acyltransferase converts LPA into phosphatidic acid (PA or 1,2-diacyl-sn-glycerol 3-phosphate) by esterifying an acyl-group to the sn-2 position of the glycerol backbone. PA is then transferred to the inner mitochondrial membrane to continue cardiolipin synthesis. Fourth, magnesium-dependent phosphatidate cytidylyltransferase catalyzes the conversion of PA into CDP-diacylglycerol. Fifth, CDP-diacylglycerol--glycerol-3-phosphate 3-phosphatidyltransferase synthesizes phosphatidylglycerophosphate (PGP). Sixth, phosphatidylglycerophosphatase and protein-tyrosine phosphatase dephosphorylates PGP to form phosphatidylglycerol (PG). Last, cardiolipin synthase catalyzes the synthesis of cardiolipin by transferring a phosphatidyl group from a second CDP-diacylglycerol to PG. It requires a divalent metal cation cofactor.

References:
PMID 15057822, PMID 22673903, PMID 15489334, PMID 15632090